# Cardiolipin Biosynthesis CL(18:0/14:0/16:1(9Z)/18:4(6Z,9Z,12Z,15Z)) (SMP0289236)

Organism: Mus musculus
Category: Metabolite Pathway / Metabolic

## Summary
Cardiolipin (CL) is an important component of the inner mitochondrial membrane where it constitutes about 20% of the total lipid composition. It is essential for the optimal function of numerous enzymes that are involved in mitochondrial energy metabolism (Wikipedia). Cardiolipin biosynthesis occurs mainly in the mitochondria, but there also exists an alternative synthesis route for CDP-diacylglycerol that takes place in the endoplasmic reticulum. This second route may supplement this pathway. All membrane-localized enzymes are coloured dark green in the image. First, dihydroxyacetone phosphate (or glycerone phosphate) from glycolysis is used by the cytosolic enzyme glycerol-3-phosphate dehydrogenase [NAD(+)] to synthesize sn-glycerol 3-phosphate. Second, the mitochondrial outer membrane enzyme glycerol-3-phosphate acyltransferase esterifies an acyl-group to the sn-1 position of sn-glycerol 3-phosphate to form 1-acyl-sn-glycerol 3-phosphate (lysophosphatidic acid or LPA). Third, the enzyme 1-acyl-sn-glycerol-3-phosphate acyltransferase converts LPA into phosphatidic acid (PA or 1,2-diacyl-sn-glycerol 3-phosphate) by esterifying an acyl-group to the sn-2 position of the glycerol backbone. PA is then transferred to the inner mitochondrial membrane to continue cardiolipin synthesis. Fourth, magnesium-dependent phosphatidate cytidylyltransferase catalyzes the conversion of PA into CDP-diacylglycerol. Fifth, CDP-diacylglycerol--glycerol-3-phosphate 3-phosphatidyltransferase synthesizes phosphatidylglycerophosphate (PGP). Sixth, phosphatidylglycerophosphatase and protein-tyrosine phosphatase dephosphorylates PGP to form phosphatidylglycerol (PG). Last, cardiolipin synthase catalyzes the synthesis of cardiolipin by transferring a phosphatidyl group from a second CDP-diacylglycerol to PG. It requires a divalent metal cation cofactor.

## References
PMID 3027100, PMID 3755721, PMID 3015943, PMID 1721057, PMID 16682971, PMID 16141072